One subsystem of SRR9275564.asm1 (Gibbons-Lab/2021_microbiome_course_data), a genome-scale metabolic model of an organism or community that the file does not name: 19 reactions and 22 genes.
The model file names no subsystems; reactions are grouped by the subsystem or pathway that their identifiers have in BiGG, VMH, KEGG or MetaCyc, so a group may be only a fragment of its pathway.

- 2-Amino-4-hydroxy-6-(erythro-1,2,3-trihydroxypropyl)dihydropteridine triphosphate + 3 H2O -> Dihydroneopterin + 2 H+ + 3 Phosphate in the cytosol. Alkaline phosphatase (Dihydroneopterin), encoded by k141_120_59.
- ATP + Dephospho-CoA -> ADP + CoA + H+ in the cytosol. Dephospho-CoA kinase, encoded by k141_218_96.
- GTP + 3 H2O -> 2 5 Diamino 6 hydroxy 4 5 phosphoribosylamino pyrimidine + Formate + 2 H+ + Diphosphate in the cytosol. GTP cyclohydrolase II, encoded by k141_30_13.
- ATP + GTP -> AMP + Guanosine 3'-diphosphate 5'-triphosphate + H+ in the cytosol. ATP:GTP 3'-diphosphotransferase (EC 2.7.6.5), encoded by k141_56_20.
- H2O + NMN -> Phosphate + N Ribosylnicotinamide in the cytosol. Nicotinamide ribonucleotide phosphohydrolase, encoded by k141_245_4.
- Phosphate + N Ribosylnicotinamide <-> Nicotinamide + Alpha-D-Ribose 1-phosphate + H+ in the cytosol. Purine-nucleoside phosphorylase, encoded by k141_122_12.
- Nicotinate D-ribonucleoside + Phosphate <-> Nicotinate + Alpha-D-Ribose 1-phosphate + H+ in the cytosol. Nucleotide phosphatase, encoded by k141_122_12.
- Beta-Alanine + ATP + (R)-Pantoate -> AMP + (R)-Pantothenate + Diphosphate + H+ in the cytosol. Pantothenate synthase, encoded by k141_329_26.
- ATP + (R)-Pantothenate -> D-4'-Phosphopantothenate + ADP + H+ in the cytosol. Pantothenate kinase, encoded by k141_225_216.
- D-4'-Phosphopantothenate + CTP + L-Cysteine -> N-((R)-4-Phosphopantothenoyl)-L-cysteine + CMP + Diphosphate + H+ in the cytosol. Phosphopantothenate-cysteine ligase, encoded by k141_225_25.
- ATP + Pyridoxal -> ADP + Pyridoxal 5'-phosphate + H+ in the cytosol. Pyridoxal kinase, encoded by k141_201_26.
- 4-(1-D-Ribitylamino)-5-aminouracil + 3,4-dihydroxy-2-butanone 4-phosphate -> 6,7-Dimethyl-8-(1-D-ribityl)lumazine + 2 H2O + Phosphate in the cytosol. Riboflavin synthase, encoded by k141_329_2.
- Fe2+ + Staphyloferrin A <-> Iron bound extracellular staphyloferrin A in the extracellular space. Staphyloferrin A Mediated Iron Acquisition, encoded by k141_336_16.
- Fe2+ + Staphyloferrin B <-> Iron bound extracellular staphyloferrin B in the extracellular space. Staphyloferrin B Mediated Iron Acquisition, encoded by k141_336_16.
- 2 Superoxide anion + 2 H+ -> Hydrogen peroxide + O2 in the cytosol. Superoxide dismutase, encoded by k141_169_3.
- Hydrogen peroxide + Reduced thioredoxin -> 2 H2O + Oxidized thioredoxin in the cytosol. Hydrogen peroxide reductase (thioredoxin) (EC 1.11.1.15, 1.11.1.16), encoded by k141_203_77 or k141_292_17 or k141_56_72 or (k141_203_77 and k141_218_109) or (k141_203_77 and k141_292_17) or (k141_218_109 and k141_56_72) or (k141_292_17 and k141_56_72) or (k141_292_17 and k141_292_18 and k141_56_72).
- GcvH N6-(lipoyl)lysine + Glycine + H+ -> CO2 + S-Aminomethyldihydrolipoylprotein (gcvH) in the cytosol. Glycine-cleavage complex, encoded by k141_180_21 and k141_282_150.
- S-Aminomethyldihydrolipoylprotein (gcvH) + 5,6,7,8-Tetrahydrofolate -> Dihydrolipolprotein (gcvH) + 5,10-Methylenetetrahydrofolate + Ammonium in the cytosol. Glycine cleavage complex, encoded by k141_180_21 and k141_203_123.
- Dihydrolipolprotein (gcvH) + NAD+ <-> GcvH N6-(lipoyl)lysine + H+ + NADH in the cytosol. Glycine-cleavage complex, encoded by k141_180_21 and k141_336_13.

Genes: k141_120_59, k141_218_96, k141_180_21, k141_282_150, k141_203_123, k141_336_13, k141_30_13, k141_56_20, k141_245_4, k141_122_12, k141_329_26, k141_225_216, k141_225_25, k141_201_26, k141_329_2, k141_336_16, k141_169_3, k141_203_77, k141_292_17, k141_56_72, k141_218_109, k141_292_18

Subsystem: Cofactor and Prosthetic Group Metabolism